One subsystem of Lahtvee2016 - Automatically generated model for S. cerevisiae - osmo600_2 (BioModels MODEL1511100016), a genome-scale metabolic model of Saccharomyces cerevisiae: 49 reactions.

1. Acetyl-CoA acetyltransferase, EC 2.3.1.9
   2 acetyl-CoA <=> CoA + acetoacetyl-CoA  (cytosol)

2. Long-chain-fatty-acid--CoA ligase 1, EC 6.2.1.3
   ATP + lauric acid + CoA => AMP + lauroyl-CoA + diphosphate  (cytosol)

3. Elongation of fatty acids protein 1
   malonyl-CoA + lauroyl-CoA => CoA + CO2 + 3-keto-C14-CoA  (cytosol)

4. Microsomal beta-keto-reductase, EC 1.-.-.-
   NADPH + 3-keto-C14-CoA => NADP(+) + 3-hydroxy-C14-CoA  (cytosol)

5. Model-specific reaction, involved in the elongation of fatty acids
   3-hydroxy-C14-CoA => H2O + trans-2-C14-CoA  (cytosol)

6. Enoyl reductase TSC13, EC 1.3.1.38
   NADPH + trans-2-C14-CoA => NADP(+) + myristoyl-CoA  (cytosol)

7. Elongation of fatty acids protein 1
   malonyl-CoA + myristoyl-CoA => CoA + CO2 + 3-keto-C16-CoA  (cytosol)

8. Microsomal beta-keto-reductase, EC 1.-.-.-
   NADPH + 3-keto-C16-CoA => NADP(+) + 3-hydroxy-C16-CoA  (cytosol)

9. Model-specific reaction, involved in the elongation of fatty acids
   3-hydroxy-C16-CoA => H2O + trans-2-C16-CoA  (cytosol)

10. Enoyl reductase TSC13, EC 1.3.1.38
   NADPH + trans-2-C16-CoA => NADP(+) + palmitoyl-CoA  (cytosol)

11. Elongation of fatty acids protein 2
   malonyl-CoA + palmitoyl-CoA => CoA + CO2 + 3-keto-C18-CoA  (cytosol)

12. Microsomal beta-keto-reductase, EC 1.-.-.-
   NADPH + 3-keto-C18-CoA => NADP(+) + 3-hydroxy-C18-CoA  (cytosol)

13. Model-specific reaction, involved in the elongation of fatty acids
   3-hydroxy-C18-CoA => H2O + trans-2-C18-CoA  (cytosol)

14. Enoyl reductase TSC13, EC 1.3.1.38
   NADPH + trans-2-C18-CoA => NADP(+) + octadecanoyl-CoA  (cytosol)

15. Elongation of fatty acids protein 2
   malonyl-CoA + octadecanoyl-CoA => CoA + CO2 + 3-keto-C20-CoA  (cytosol)

16. Microsomal beta-keto-reductase, EC 1.-.-.-
   NADPH + 3-keto-C20-CoA => NADP(+) + 3-hydroxy-C20-CoA  (cytosol)

17. Model-specific reaction, involved in the elongation of fatty acids
   3-hydroxy-C20-CoA => H2O + trans-2-C20-CoA  (cytosol)

18. Enoyl reductase TSC13, EC 1.3.1.38
   NADPH + trans-2-C20-CoA => NADP(+) + C20-CoA  (cytosol)

19. Elongation of fatty acids protein 2
   malonyl-CoA + C20-CoA => CoA + CO2 + 3-keto-C22-CoA  (cytosol)

20. Microsomal beta-keto-reductase, EC 1.-.-.-
   NADPH + 3-keto-C22-CoA => NADP(+) + 3-hydroxy-C22-CoA  (cytosol)

21. Model-specific reaction, involved in the elongation of fatty acids
   3-hydroxy-C22-CoA => H2O + trans-2-C22-CoA  (cytosol)

22. Enoyl reductase TSC13, EC 1.3.1.38
   NADPH + trans-2-C22-CoA => NADP(+) + C22-CoA  (cytosol)

23. Elongation of fatty acids protein 2
   malonyl-CoA + C22-CoA => CoA + CO2 + 3-keto-C24-CoA  (cytosol)

24. Microsomal beta-keto-reductase, EC 1.-.-.-
   NADPH + 3-keto-C24-CoA => NADP(+) + 3-hydroxy-C24-CoA  (cytosol)

25. Model-specific reaction, involved in the elongation of fatty acids
   3-hydroxy-C24-CoA => H2O + trans-2-C24-CoA  (cytosol)

26. Enoyl reductase TSC13, EC 1.3.1.38
   NADPH + trans-2-C24-CoA => NADP(+) + C24-CoA  (cytosol)

27. Elongation of fatty acids protein 2
   malonyl-CoA + C24-CoA => CoA + CO2 + 3-keto-C26-CoA  (cytosol)

28. Microsomal beta-keto-reductase, EC 1.-.-.-
   NADPH + 3-keto-C26-CoA => NADP(+) + 3-hydroxy-C26-CoA  (cytosol)

29. Model-specific reaction, involved in the elongation of fatty acids
   3-hydroxy-C26-CoA => H2O + trans-2-C26-CoA  (cytosol)

30. Enoyl reductase TSC13, EC 1.3.1.38
   NADPH + trans-2-C26-CoA => NADP(+) + C26-CoA  (cytosol)

31. Acyl-CoA desaturase 1, EC 1.14.19.1
   octadecanoyl-CoA + 0.5 O2 => H2O + octadecanoyl-9-ene-CoA  (cytosol)

32. Model-specific reaction, pools acyl-CoAs
   0.00829 decanoyl-CoA + 0.00828 lauroyl-CoA + 0.0192 myristoyl-CoA + 0.154 palmitoyl-CoA + 0.0375 octadecanoyl-CoA + 0.00573 tetradecanoyl-9-ene-CoA + 0.605 hexadecanoyl-9-ene-CoA + 0.162 octadecanoyl-9-ene-CoA => acyl CoAs  (cytosol)

33. Acyl-CoA desaturase 1, EC 1.14.19.1
   palmitoyl-CoA + 0.5 O2 => H2O + hexadecanoyl-9-ene-CoA  (cytosol)

34. Acyl-CoA desaturase 1, EC 1.14.19.1
   myristoyl-CoA + 0.5 O2 => H2O + tetradecanoyl-9-ene-CoA  (cytosol)

35. Long-chain-fatty-acid--CoA ligase 1, EC 6.2.1.3
   ATP + myristic acid + CoA => AMP + myristoyl-CoA + diphosphate  (cytosol)

36. Long-chain-fatty-acid--CoA ligase 1, EC 6.2.1.3
   ATP + palmitic acid + CoA => AMP + palmitoyl-CoA + diphosphate  (cytosol)

37. Long-chain-fatty-acid--CoA ligase 3, EC 6.2.1.3
   ATP + stearic acid + CoA => AMP + octadecanoyl-CoA + diphosphate  (cytosol)

38. Long-chain-fatty-acid--CoA ligase 4, EC 6.2.1.3
   ATP + CoA + hexadecanoyl-9-ene acid => AMP + diphosphate + hexadecanoyl-9-ene-CoA  (cytosol)

39. Long-chain-fatty-acid--CoA ligase 4, EC 6.2.1.3
   ATP + oleic acid + CoA => AMP + diphosphate + octadecanoyl-9-ene-CoA  (cytosol)

40. Long-chain-fatty-acid--CoA ligase 4, EC 6.2.1.3
   ATP + CoA + tetradecanoyl-9-ene acid => AMP + diphosphate + tetradecanoyl-9-ene-CoA  (cytosol)

41. Carnitine acetyltransferase, EC 2.3.1.-
   acetyl-CoA + carnitinium => CoA + O-acetylcarnitine  (cytosol)

42. Enoyl-[acyl-carrier protein] reductase [NADPH, B-specific], mitochondrial, EC 1.3.1.10
   NADPH [mitochondria] + trans-but-2-enoyl-[acp] [mitochondria] <=> NADP(+) [mitochondria] + butyryl-[acp] [cytosol]

43. Enoyl-[acyl-carrier protein] reductase [NADPH, B-specific], mitochondrial, EC 1.3.1.10
   NADPH + trans-hex-2-enoyl-[acp] <=> NADP(+) + hexanoyl-[acp]  (mitochondria)

44. Enoyl-[acyl-carrier protein] reductase [NADPH, B-specific], mitochondrial, EC 1.3.1.10
   NADPH + trans-oct-2-enoyl-[acp] <=> NADP(+) + octanoyl-[acp]  (mitochondria)

45. Enoyl-[acyl-carrier protein] reductase [NADPH, B-specific], mitochondrial, EC 1.3.1.10
   NADPH + trans-dec-2-enoyl-[acp] <=> NADP(+) + decanoyl-[acp]  (mitochondria)

46. Enoyl-[acyl-carrier protein] reductase [NADPH, B-specific], mitochondrial, EC 1.3.1.10
   NADPH + trans-dodec-2-enoyl-[acp] <=> NADP(+) + dodecanoyl-[acp]  (mitochondria)

47. Enoyl-[acyl-carrier protein] reductase [NADPH, B-specific], mitochondrial, EC 1.3.1.10
   NADPH + trans-tetradec-2-enoyl-[acp] <=> NADP(+) + tetradecanoyl-[acp]  (mitochondria)

48. Enoyl-[acyl-carrier protein] reductase [NADPH, B-specific], mitochondrial, EC 1.3.1.10
   NADPH + trans-hexadec-2-enoyl-[acp] <=> NADP(+) + hexadecanoyl-[acp]  (mitochondria)

49. Enoyl-[acyl-carrier protein] reductase [NADPH, B-specific], mitochondrial, EC 1.3.1.10
   NADPH + trans-octadec-2-enoyl-[acp] <=> NADP(+) + stearoyl-[acp]  (mitochondria)

Subsystem: Fatty acid biosynthesis